One subsystem of ecModel_batch (SysBioChalmers/EnzymeConstrained_humanModels), a genome-scale metabolic model of Homo sapiens: 9 reactions and 3 genes.

reaction | equation | compartment | EC | gene rule | PMID
3- (4-Hydroxyphenyl-)Lactate Formation | 4-hydroxyphenylpyruvate + H+ + NADH => NAD+ + 4-hydroxyphenyllactate | mitochondria | 1.1.1.222, 1.1.1.237 | - | -
4-Hydroxycinnamate Formation | 4-hydroxyphenyllactate => H2O + 4-coumarate | mitochondria | 4.2.1.- | - | -
P-Coumaroyl Coenzyme A Formation | ATP + CoA + 4-coumarate => AMP + PPi + 4-coumaroyl-CoA | mitochondria | 6.2.1.12 | - | -
4-Hydroxybenzoyl Coenzyme A Formation | CoA + H2O + NAD+ + 4-coumaroyl-CoA => acetyl-CoA + H+ + NADH + 4-hydroxybenzoyl-CoA | mitochondria | - | - | -
4-Hydroxybenzoate Formation | H2O + 4-hydroxybenzoyl-CoA => 4-hydroxybenzoate + CoA + H+ | mitochondria | 3.1.2.23 | - | -
Ubiquinone Biosynthesis Monooxgenase Coq6 (No1) | 2-methoxy-6-(all-trans-decaprenyl)phenol [mitochondria] + O2 [mitochondria] + 1.7147e-05 prot_Q9Y2Z9 [extracellular] => H2O [mitochondria] + 2-Decaprenyl-6-Methoxy-1,4-Benzoquinone [mitochondria] | several | - | COQ6 | -
Ubiquinone Biosynthesis Methyltransferase Coq5 | SAM + 2-Decaprenyl-6-Methoxy-1,4-Benzoquinone => H+ + SAH + 2-Decaprenyl-6-Methoxy-3-Methyl-1,4-Benzoquinone | mitochondria | - | - | -
Ubiquinone Biosynthesis Coq7 (No1) | H+ [mitochondria] + NADPH [mitochondria] + O2 [mitochondria] + 2-Decaprenyl-6-Methoxy-3-Methyl-1,4-Benzoquinone [mitochondria] + 1.177e-05 prot_Q99807 [extracellular] => H2O [mitochondria] + NADP+ [mitochondria] + 2-Decaprenyl-5-Hydroxy-6-Methoxy-3-Methyl-1,4-Benzoquinone [mitochondria] | several | - | COQ7 | -
Methyltransferase Coq3 (No1) | SAM [mitochondria] + 2-Decaprenyl-5-Hydroxy-6-Methoxy-3-Methyl-1,4-Benzoquinone [mitochondria] + 3.1566e-06 prot_Q9NZJ6 [extracellular] => H+ [mitochondria] + SAH [mitochondria] + ubiquinone [mitochondria] | several | - | COQ3 | -

Genes: COQ3, COQ6, COQ7

Subsystem: Ubiquinone synthesis